# Cardiolipin Biosynthesis CL(16:1(9Z)/18:2(9Z,12Z)/20:2(11Z,14Z)/18:0) (SMP0284637)

Organism: Mus musculus
Category: Metabolite Pathway / Metabolic

## Description
Cardiolipin (CL) is an important component of the inner mitochondrial membrane where it constitutes about 20% of the total lipid composition. It is essential for the optimal function of numerous enzymes that are involved in mitochondrial energy metabolism (Wikipedia). Cardiolipin biosynthesis occurs mainly in the mitochondria, but there also exists an alternative synthesis route for CDP-diacylglycerol that takes place in the endoplasmic reticulum. This second route may supplement this pathway. All membrane-localized enzymes are coloured dark green in the image. First, dihydroxyacetone phosphate (or glycerone phosphate) from glycolysis is used by the cytosolic enzyme glycerol-3-phosphate dehydrogenase [NAD(+)] to synthesize sn-glycerol 3-phosphate. Second, the mitochondrial outer membrane enzyme glycerol-3-phosphate acyltransferase esterifies an acyl-group to the sn-1 position of sn-glycerol 3-phosphate to form 1-acyl-sn-glycerol 3-phosphate (lysophosphatidic acid or LPA). Third, the enzyme 1-acyl-sn-glycerol-3-phosphate acyltransferase converts LPA into phosphatidic acid (PA or 1,2-diacyl-sn-glycerol 3-phosphate) by esterifying an acyl-group to the sn-2 position of the glycerol backbone. PA is then transferred to the inner mitochondrial membrane to continue cardiolipin synthesis. Fourth, magnesium-dependent phosphatidate cytidylyltransferase catalyzes the conversion of PA into CDP-diacylglycerol. Fifth, CDP-diacylglycerol--glycerol-3-phosphate 3-phosphatidyltransferase synthesizes phosphatidylglycerophosphate (PGP). Sixth, phosphatidylglycerophosphatase and protein-tyrosine phosphatase dephosphorylates PGP to form phosphatidylglycerol (PG). Last, cardiolipin synthase catalyzes the synthesis of cardiolipin by transferring a phosphatidyl group from a second CDP-diacylglycerol to PG. It requires a divalent metal cation cofactor.

## Reactions among these elements
1. Dihydroxyacetone phosphate + NADH => Glycerol 3-phosphate + NAD; enzyme: Glycerol-3-phosphate dehydrogenase [NAD(+)], cytoplasmic (Gpd1)
2. LysoPA(16:1(9Z)/0:0) + Linoleoyl-CoA => PA(16:1(9Z)/18:2(9Z,12Z)) + Coenzyme A; enzyme: 1-Acyl-sn-glycerol-3-phosphate acyltransferase epsilon (Agpat5)
3. Cytidine triphosphate + PA(16:1(9Z)/18:2(9Z,12Z)) => Pyrophosphate + CDP-DG(16:1(9Z)/18:2(9Z,12Z)); enzyme: Phosphatidate cytidylyltransferase 2 (Cds2)
4. CDP-DG(16:1(9Z)/18:2(9Z,12Z)) + Glycerol 3-phosphate => PGP(16:1(9Z)/18:2(9Z,12Z)) + Cytidine monophosphate; enzyme: CDP-diacylglycerol--glycerol-3-phosphate 3-phosphatidyltransferase, mitochondrial (Pgs1)

## Proteins
Glycerol-3-phosphate dehydrogenase [NAD(+)], cytoplasmic (Gpd1, P13707); Glycerol-3-phosphate dehydrogenase [NAD(+)], cytoplasmic (Gpd1, Q5DTS5); 1-Acyl-sn-glycerol-3-phosphate acyltransferase epsilon (Agpat5, Q9D1E8); 1-acyl-sn-glycerol-3-phosphate acyltransferase epsilon (Agpat5, Q8CGN6); Phosphatidate cytidylyltransferase 2 (Cds2, Q99L43); Phosphatidate cytidylyltransferase 2 (Cds2, Q6NSU1); CDP-diacylglycerol--glycerol-3-phosphate 3-phosphatidyltransferase, mitochondrial (Pgs1, Q8BHF7); CDP-diacylglycerol--glycerol-3-phosphate 3-phosphatidyltransferase, mitochondrial (Pgs1, Q8R4R7); Phosphatidylglycerophosphatase and protein-tyrosine phosphatase 1 (Ptpmt1, Q66GT5); Phosphatidylglycerophosphatase and protein-tyrosine phosphatase 1 (Ptpmt1, Q9D622); Glycerol-3-phosphate acyltransferase; Cardiolipin synthase

## Genes in the diagram
Gpam, Crls1

## Metabolites
CDP-DG(16:1(9Z)/18:2(9Z,12Z)); Coenzyme A; Cytidine monophosphate; Cytidine triphosphate; Dihydroxyacetone phosphate; Glycerol 3-phosphate; Hydrogen Ion; Linoleoyl-CoA; LysoPA(16:1(9Z)/0:0); NAD; NADH; PA(16:1(9Z)/18:2(9Z,12Z)); PG(16:0/16:0); PGP(16:1(9Z)/18:2(9Z,12Z)); Phosphate; Pyrophosphate; Water

## References
PMID 3027100, PMID 3755721, PMID 3015943, PMID 1721057, PMID 16682971, PMID 16141072